# Cardiolipin Biosynthesis CL(13:0/i-13:0/i-14:0/i-15:0) (SMP0271656, PW273451)

Organism: Mus musculus
Category: Metabolite Pathway / Metabolic
Propagated by homology from PW198951

## Summary
Cardiolipin (CL) is an important component of the inner mitochondrial membrane where it constitutes about 20% of the total lipid composition. It is essential for the optimal function of numerous enzymes that are involved in mitochondrial energy metabolism (Wikipedia). Cardiolipin biosynthesis occurs mainly in the mitochondria, but there also exists an alternative synthesis route for CDP-diacylglycerol that takes place in the endoplasmic reticulum. This second route may supplement this pathway. All membrane-localized enzymes are coloured dark green in the image. First, dihydroxyacetone phosphate (or glycerone phosphate) from glycolysis is used by the cytosolic enzyme glycerol-3-phosphate dehydrogenase [NAD(+)] to synthesize sn-glycerol 3-phosphate. Second, the mitochondrial outer membrane enzyme glycerol-3-phosphate acyltransferase esterifies an acyl-group to the sn-1 position of sn-glycerol 3-phosphate to form 1-acyl-sn-glycerol 3-phosphate (lysophosphatidic acid or LPA). Third, the enzyme 1-acyl-sn-glycerol-3-phosphate acyltransferase converts LPA into phosphatidic acid (PA or 1,2-diacyl-sn-glycerol 3-phosphate) by esterifying an acyl-group to the sn-2 position of the glycerol backbone. PA is then transferred to the inner mitochondrial membrane to continue cardiolipin synthesis. Fourth, magnesium-dependent phosphatidate cytidylyltransferase catalyzes the conversion of PA into CDP-diacylglycerol. Fifth, CDP-diacylglycerol--glycerol-3-phosphate 3-phosphatidyltransferase synthesizes phosphatidylglycerophosphate (PGP). Sixth, phosphatidylglycerophosphatase and protein-tyrosine phosphatase dephosphorylates PGP to form phosphatidylglycerol (PG). Last, cardiolipin synthase catalyzes the synthesis of cardiolipin by transferring a phosphatidyl group from a second CDP-diacylglycerol to PG. It requires a divalent metal cation cofactor.

## Proteins
Glycerol-3-phosphate dehydrogenase [NAD(+)], cytoplasmic (Gpd1, P13707); Glycerol-3-phosphate dehydrogenase [NAD(+)], cytoplasmic (Gpd1, Q5DTS5); 1-Acyl-sn-glycerol-3-phosphate acyltransferase epsilon (Agpat5, Q9D1E8); 1-acyl-sn-glycerol-3-phosphate acyltransferase epsilon (Agpat5, Q8CGN6); Phosphatidate cytidylyltransferase 2 (Cds2, Q99L43); Phosphatidate cytidylyltransferase 2 (Cds2, Q6NSU1); CDP-diacylglycerol--glycerol-3-phosphate 3-phosphatidyltransferase, mitochondrial (Pgs1, Q8BHF7); CDP-diacylglycerol--glycerol-3-phosphate 3-phosphatidyltransferase, mitochondrial (Pgs1, Q8R4R7); Phosphatidylglycerophosphatase and protein-tyrosine phosphatase 1 (Ptpmt1, Q66GT5); Phosphatidylglycerophosphatase and protein-tyrosine phosphatase 1 (Ptpmt1, Q9D622); Glycerol-3-phosphate acyltransferase; Cardiolipin synthase

## Genes in the diagram
Gpam, Crls1

## Metabolites
CDP-DG(i-14:0/i-15:0); Coenzyme A; Cytidine monophosphate; Cytidine triphosphate; Dihydroxyacetone phosphate; Glycerol 3-phosphate; Hydrogen Ion; Isotridecanoyl-CoA; NAD; NADH; PG(16:0/16:0); Phosphate; Pyrophosphate; Tridecanoyl-CoA; Water

## Reactions among these elements
1. Dihydroxyacetone phosphate + NADH => Glycerol 3-phosphate + NAD; catalyst: Glycerol-3-phosphate dehydrogenase [NAD(+)], cytoplasmic (Gpd1)

## References
PMID 3027100, PMID 3755721, PMID 3015943, PMID 1721057, PMID 16682971, PMID 16141072